Cysteine and methionine metabolism in Gardnerella greenwoodii 101
Subsystem of 904144.3 (emmamglass/Gardnerella_Pangenome), a genome-scale metabolic model of Gardnerella greenwoodii 101. It holds 15 reactions and 15 genes.
The model file names no subsystems; reactions are grouped by the subsystem or pathway that their identifiers have in BiGG, VMH, KEGG or MetaCyc, so a group may be only a fragment of its pathway.
Gene identifiers with a prefix, such as gva:HMPREF0424_0569, appear to be sequence matches in KEGG and can belong to other species.

1. L-Serine hydro-lyase (deaminating), EC 4.3.1.17
   L-Serine <=> Dehydroalanine + H2O  (cytosol)
   Genes: gva:HMPREF0424_0569

2. Serine Acetyltransferase, EC 2.3.1.30
   Acetyl-CoA + L-Serine <=> CoA + O-Acetyl-L-serine  (cytosol)
   Genes: gvh:HMPREF9231_0552 or mpl:Mpal_1220

3. Cysteine Synthase, EC 2.5.1.47, 2.5.1.65
   H2S + O-Acetyl-L-serine => Acetate + L-Cysteine  (cytosol)
   Genes: gvg:HMPREF0421_21031 or pfla:Pflav_073950

4. CGT, EC 2.6.1.1, 2.6.1.3
   Mercaptopyruvate + L-Glutamate <=> L-Cysteine + 2-Oxoglutarate  (cytosol)
   Genes: gva:HMPREF0424_1220

5. L-Cysteate:2-oxoglutarate aminotransferase, EC 2.6.1.1
   L-Cysteate + 2-Oxoglutarate <=> 3-Sulfopyruvate + L-Glutamate  (cytosol)
   Genes: gva:HMPREF0424_1220

6. 3-Sulfino-L-Alanine:2-Oxoglutarate Aminotransferase, EC 2.6.1.1
   3-Sulfinoalanine + 2-Oxoglutarate <=> 3-Sulfinopyruvate + L-Glutamate  (cytosol)
   Genes: gva:HMPREF0424_1220

7. (R)-2-hydroxyacid:NAD+ oxidoreductase, EC 1.1.1.272, 1.1.1.337
   (2R)-3-Sulfolactate + NAD <=> NADH + H+ + 3-Sulfopyruvate  (cytosol)
   Genes: gva:HMPREF0424_0584

8. 3-Mercaptolactate:NAD+ oxidoreductase, EC 1.1.1.27
   3-Mercaptolactate + NAD <=> NADH + H+ + Mercaptopyruvate  (cytosol)
   Genes: gva:HMPREF0424_0663

9. 5'-methylthioadenosine nucleosidase, EC 3.2.2.16, 3.2.2.9
   5-Methylthioadenosine + H2O <=> 5-Methylthio-D-ribose + Adenine  (cytosol)
   Genes: gva:HMPREF0424_0220

10. S-Adenosyl-L-homocysteine homocysteinylribohydrolase, EC 3.2.2.9
   H2O + S-Adenosyl-homocysteine <=> S-Ribosylhomocysteine + Adenine  (cytosol)
   Genes: gva:HMPREF0424_0220

11. S-(5-deoxy-D-ribos-5-yl)-L-homocysteine homocysteine-lyase[(4S)-4,5-dihydroxypentan-2,3-dione-forming], EC 4.4.1.21
   S-Ribosylhomocysteine => N-(3-Oxododecanoyl)homoserine lactone + Homocysteine  (cytosol)
   Genes: gva:HMPREF0424_1054

12. 5-Methyltetrahydrofolate:L-homocysteine S-methyltransferase, EC 2.1.1.13
   Homocysteine + 5-Methyltetrahydrofolate <=> L-Methionine + Tetrahydrofolate  (cytosol)
   Genes: daa:AKL17_2636

13. Methionine Adenosyltransferase, EC 2.5.1.6
   H2O + ATP + L-Methionine => Phosphate + PPi + S-Adenosyl-L-methionine + H+  (cytosol)
   Genes: gva:HMPREF0424_0913 or geq:CG018_04705

14. DNA (cytosine-5-)-methyltransferase, EC 2.1.1.37
   DNA cytosine + S-Adenosyl-L-methionine <=> DNA 5-methylcytosine + S-Adenosyl-homocysteine + H+  (cytosol)
   Genes: dsw:QR90_05065

15. 5-Methyltetrahydropteroyltriglutamate---Homocysteine S-Methyltransferase, EC 2.1.1.14
   Homocysteine + 5-Methyltetrahydropteroyltri-L-glutamate => L-Methionine + Tetrahydropteroyltri-L-glutamate  (cytosol)
   Genes: gva:HMPREF0424_0934